One subsystem of Generated by homology with MetaCyc database (JunGeng/Microbiota-D3), a genome-scale metabolic model of Ruminococcus sp. 5: 4 reactions and 5 genes.

1. aspartate kinase;aspartokinase, EC 2.7.2.4
   ATP + L-aspartate → ADP + L-aspartyl-4-phosphate  (system)
   Genes: WP_008705535.1 or WP_008706282.1

2. aspartate semialdehyde dehydrogenase;aspartate-beta-semialdehyde dehydrogenase;aspartate-semialdehyde dehydrogenase, EC 1.2.1.11
   L-aspartate 4-semialdehyde + NADP+ + phosphate ⇌ L-aspartyl-4-phosphate + NADPH + H+  (system)
   Genes: WP_008707510.1

3. carboxyspermidine dehydrogenase, EC 1.5.1.43
   L-aspartate 4-semialdehyde + NADPH + H+ + putrescine → carboxyspermidine + NADP+ + H2O  (system)
   Genes: WP_008708140.1

4. carboxyspermidine decarboxylase
   carboxyspermidine + H+ → CO2 + spermidine  (system)
   Genes: WP_008708141.1
   Evidence: PMID 20534592

Genes: WP_008705535.1, WP_008706282.1, WP_008707510.1, WP_008708140.1, WP_008708141.1

Subsystem: spermidine biosynthesis II